1262992.0 (lanl/friendlyNets): ubiquinol-8 biosynthesis (eukaryotic)
Organism: Firmicutes bacterium CAG:83
3 reactions.
The model file names no subsystems; reactions are grouped by the subsystem or pathway that their identifiers have in BiGG, VMH, KEGG or MetaCyc, so a group may be only a fragment of its pathway.

- NADPH + O2 + H+ + 3-Octaprenyl-4-hydroxybenzoate → 3,4-dihydroxy-5-all-trans-octaprenylbenzoate + H2O + NADP in the cytosol. RXN-9277 (EC 1.14.13.-), no gene assigned.
- S-Adenosyl-L-methionine + 3,4-dihydroxy-5-all-trans-octaprenylbenzoate → S-Adenosyl-homocysteine + H+ + 3-(3,7,11,15,19,23-octamethyltetracosa-2,6,10,14,18,22-hexaenyl) -4-hydroxy-5-methoxy-benzoic acid in the cytosol. 3-octaprenyl-4,5-dihydroxybenzoate methyltransferase (EC 2.1.1.114), no gene assigned.
- 3-(3,7,11,15,19,23-octamethyltetracosa-2,6,10,14,18,22-hexaenyl) -4-hydroxy-5-methoxy-benzoic acid + H+ → CO2 + 2-Octaprenyl-6-methoxyphenol in the cytosol. RXN-9283 (EC 4.1.1.-), no gene assigned.